# De Novo Triacylglycerol Biosynthesis TG(15:0/15:0/20:3(5Z,8Z,11Z)) (SMP0064757, PW065767)

Organism: Mus musculus
Category: Metabolic

## Description
A triglyceride (TG, triacylglycerol, TAG, or triacylglyceride) is an ester derived from glycerol and three fatty acids. Triglycerides are the main constituents of body fat in humans and other animals, as well as vegetable fat. They are also present in the blood to enable the bidirectional transference of adipose fat and blood glucose from the liver, and are a major component of human skin oils (Wikipedia). De novo biosynthesis of triglycerides is also known as the phosphatidic acid pathway, and it is mainly associated with the liver and adipose tissue. All membrane-localized enzymes are coloured dark green in the image. First, dihydroxyacetone phosphate (or glycerone phosphate) from glycolysis is used by the cytosolic enzyme glycerol-3-phosphate dehydrogenase [NAD(+)] to synthesize sn-glycerol 3-phosphate. Second, the mitochondrial outer membrane enzyme glycerol-3-phosphate acyltransferase esterifies an acyl-group to the sn-1 position of sn-glycerol 3-phosphate to form 1-acyl-sn-glycerol 3-phosphate (lysophosphatidic acid or LPA). The next three steps are localized to the endoplasmic reticulum membrane. The enzyme 1-acyl-sn-glycerol-3-phosphate acyltransferase converts LPA into phosphatidic acid (1,2-diacyl-sn-glycerol 3-phosphate) by esterifying an acyl-group to the sn-2 position of the glycerol backbone. Next, magnesium-dependent phosphatidate phosphatase catalyzes the conversion of phosphatidic acid into diacylglycerol. Last, the enzyme diacylglycerol O-acyltransferase synthesizes triacylglycerol from diacylglycerol and a fatty acyl-CoA.

## Reactions and transport
1. NADH + Dihydroxyacetone phosphate + Hydrogen Ion => NAD + Glycerol 3-phosphate; catalyst: Glycerol-3-phosphate dehydrogenase [NAD(+)], cytoplasmic (Gpd1)
2. Pentadecanoyl-CoA + Glycerol 3-phosphate => Coenzyme A + LPA(15:0/0:0); catalyst: Glycerol-3-phosphate acyltransferase 1, mitochondrial (Gpam)
3. Transport: LPA(15:0/0:0) [Mitochondrial Outer Membrane] => LPA(15:0/0:0) [Endoplasmic Reticulum Membrane]
4. Pentadecanoyl-CoA + LPA(15:0/0:0) => Coenzyme A + PA(15:0/15:0); catalyst: 1-acyl-sn-glycerol-3-phosphate acyltransferase beta (Agpat2)
5. Water + PA(15:0/15:0) => Phosphate + DG(15:0/15:0/0:0); catalyst: Phosphatidate phosphatase LPIN1 (Lpin1)
6. Meadoyl-CoA + DG(15:0/15:0/0:0) => Coenzyme A + TG(15:0/15:0/20:3(5Z,8Z,11Z)); catalyst: Diacylglycerol O-acyltransferase 1 (Dgat1)

## Linked pathways
Glycolysis via Dihydroxyacetone phosphate

## Proteins
Diacylglycerol O-acyltransferase 1 (Dgat1, Q9Z2A7); Glycerol-3-phosphate acyltransferase 1, mitochondrial (Gpam, Q61586); Phosphatidate phosphatase LPIN1 (Lpin1, Q91ZP3); 1-acyl-sn-glycerol-3-phosphate acyltransferase beta (Agpat2, Q8K3K7); Glycerol-3-phosphate dehydrogenase [NAD(+)], cytoplasmic (Gpd1, P13707)

## Metabolites
Coenzyme A; DG(15:0/15:0/0:0); Dihydroxyacetone phosphate; Glycerol 3-phosphate; Hydrogen Ion; LPA(15:0/0:0); Meadoyl-CoA; NAD; NADH; PA(15:0/15:0); Pentadecanoyl-CoA; Phosphate; TG(15:0/15:0/20:3(5Z,8Z,11Z)); Water